Pentose phosphate pathway in Mycoplasma cynos (strain C142)
Subsystem of Path2Models BMID000000142302, a genome-scale metabolic model of Mycoplasma cynos (strain C142). It holds 14 reactions and 10 genes.
The model assigns no subsystems; reactions are grouped by the KEGG pathway of their KEGG reaction, so a group may be only a fragment of its pathway. Arrows are two-way because the pipeline did not curate directions.

- D-fructofuranose 1,6-bisphosphate(4-) <-> D-glyceraldehyde 3-phosphate + glycerone phosphate in the intracellular. D-fructose-1,6-bisphosphate D-glyceraldehyde-3-phosphate-lyase (glycerone-phosphate-forming) (EC 4.1.2.13), encoded by fba. KEGG R01068, R01070.
- D-glyceraldehyde 3-phosphate + acetaldehyde <-> 2-deoxy-D-ribofuranose 5-phosphate(2-) in the intracellular. 2-deoxy-D-ribose-5-phosphate acetaldehyde-lyase (D-glyceraldehyde-3-phosphate-forming) (EC 4.1.2.4), encoded by deoC. KEGG R01066.
- 2-deoxy-alpha-D-ribose 1-phosphate(2-) <-> 2-deoxy-D-ribofuranose 5-phosphate(2-) in the intracellular. 2-deoxy-D-ribose 1-phosphate 1,5-phosphomutase (EC 5.4.2.7), encoded by MCYN_RS03185. KEGG R02749.
- sedoheptulose 7-phosphate(2-) + D-glyceraldehyde 3-phosphate <-> D-xylulose 5-phosphate(2-) + D-ribose 5-phosphate in the intracellular. Sedoheptulose-7-phosphate:D-glyceraldehyde-3-phosphate glycolaldehyde transferase (EC 2.2.1.1), encoded by MCYN_RS01230. KEGG R01641.
- H(+) + AMP + 5-phosphoribosyl diphosphate <-> ATP + D-ribose 5-phosphate in the intracellular. ATP:D-ribose-5-phosphate diphosphotransferase (EC 2.7.6.1), encoded by MCYN_RS00470. KEGG R01049.
- alpha-D-ribose 1-phosphate(2-) <-> D-ribose 5-phosphate in the intracellular. D-Ribose 1,5-phosphomutase (EC 5.4.2.2, 5.4.2.7), encoded by MCYN_RS03185. KEGG R01057.
- D-ribulose 5-phosphate(2-) <-> D-ribose 5-phosphate in the intracellular. D-ribose-5-phosphate aldose-ketose-isomerase (EC 5.3.1.20, 5.3.1.6), encoded by MCYN_RS03610. KEGG R01056.
- D-xylulose 5-phosphate(2-) <-> D-ribulose 5-phosphate(2-) in the intracellular. D-Ribulose-5-phosphate 3-epimerase (EC 5.1.3.1), encoded by MCYN_RS00915 or MCYN_RS01265. KEGG R01529.
- D-xylulose 5-phosphate(2-) + D-erythrose 4-phosphate(2-) <-> D-glyceraldehyde 3-phosphate + beta-D-fructofuranose 6-phosphate(2-) in the intracellular. D-Fructose 6-phosphate:D-glyceraldehyde-3-phosphate glycolaldehyde transferase (EC 2.2.1.1), encoded by MCYN_RS01230. KEGG R01067, R01830.
- H(+) + D-fructofuranose 1,6-bisphosphate(4-) + ADP <-> ATP + beta-D-fructofuranose 6-phosphate(2-) in the intracellular. ATP:D-fructose-6-phosphate 1-phosphotransferase (EC 2.7.1.11), encoded by pfkA. KEGG R00756, R04779.
- beta-D-fructofuranose 6-phosphate(2-) <-> alpha-D-glucose 6-phosphate(2-) in the intracellular. alpha-D-Glucose 6-phosphate ketol-isomerase (EC 5.3.1.9), encoded by MCYN_RS01945. KEGG R02740.
- alpha-D-glucose 6-phosphate(2-) <-> beta-D-glucose 6-phosphate(2-) in the intracellular. alpha-D-Glucose 6-phosphate ketol-isomerase (EC 5.1.3.15, 5.3.1.9), encoded by MCYN_RS01945. KEGG R02739.
- H2O + D-fructofuranose 1,6-bisphosphate(4-) <-> beta-D-fructofuranose 6-phosphate(2-) + phosphate in the intracellular. D-Fructose-1,6-bisphosphate 1-phosphohydrolase (EC 3.1.3.11), encoded by pfkA. KEGG R00762, R04780.
- H(+) + AMP + D-fructofuranose 1,6-bisphosphate(4-) <-> ADP + beta-D-fructofuranose 6-phosphate(2-) in the intracellular. ADP:D-fructose-6-phosphate 1-phosphotransferase (EC 2.7.1.146), encoded by pfkA. KEGG R05805, R09084.

Genes: fba, pfkA, MCYN_RS01945, MCYN_RS03185, deoC, MCYN_RS00470, MCYN_RS01230, MCYN_RS03610, MCYN_RS00915, MCYN_RS01265